Glycerophospholipid metabolism in Homo sapiens (part 2 of 2)
Subsystem of ecModel (SysBioChalmers/EnzymeConstrained_humanModels), a genome-scale metabolic model of Homo sapiens. It holds 344 reactions and 79 genes.

reaction | equation | compartment | EC | gene rule | PMID
(No9) | 1.4172e-07 prot_Q99943 [extracellular] + pmet_HMR_0591 [cytosol] -> CoA [cytosol] + phosphatidate-LD-PS pool [cytosol] | several | - | AGPAT1 | -
(arm) | 1-acylglycerol-3P-LD-PI pool + acyl-CoA-LD-PI pool -> pmet_HMR_0592 | cytosol | - | ABHD5 or AGPAT4 or MBOAT2 or AGPAT5 or AGPAT3 or AGPAT2 or MBOAT1 or LCLAT1 or AGPAT1 | -
(No1) | 1.4172e-07 prot_Q8WTS1 [extracellular] + pmet_HMR_0592 [cytosol] -> CoA [cytosol] + phosphatidate-LD-PI pool [cytosol] | several | - | ABHD5 | -
(arm) | H2O + phosphatidate-LD-PI pool -> pmet_HMR_0600 | cytosol | - | PLPP1 or LPIN2 or PLPPR2 or PLPPR4 or LPIN3 or LPIN1 or PLPP2 or PLPP5 or PLPP3 or PLPP4 | -
(No1) | 7.8468e-07 prot_O14494 [extracellular] + pmet_HMR_0600 [cytosol] -> 1,2-diacylglycerol-LD-PI pool [cytosol] + Pi [cytosol] | several | - | PLPP1 | -
(No2) | 7.8468e-07 prot_Q92539 [extracellular] + pmet_HMR_0600 [cytosol] -> 1,2-diacylglycerol-LD-PI pool [cytosol] + Pi [cytosol] | several | - | LPIN2 | -
(No3) | 7.8468e-07 prot_Q96GM1 [extracellular] + pmet_HMR_0600 [cytosol] -> 1,2-diacylglycerol-LD-PI pool [cytosol] + Pi [cytosol] | several | - | PLPPR2 | -
(No4) | 7.8468e-07 prot_Q7Z2D5 [extracellular] + pmet_HMR_0600 [cytosol] -> 1,2-diacylglycerol-LD-PI pool [cytosol] + Pi [cytosol] | several | - | PLPPR4 | -
(No5) | 7.8468e-07 prot_Q9BQK8 [extracellular] + pmet_HMR_0600 [cytosol] -> 1,2-diacylglycerol-LD-PI pool [cytosol] + Pi [cytosol] | several | - | LPIN3 | -
(No6) | 7.8468e-07 prot_Q14693 [extracellular] + pmet_HMR_0600 [cytosol] -> 1,2-diacylglycerol-LD-PI pool [cytosol] + Pi [cytosol] | several | - | LPIN1 | -
(No7) | 7.8468e-07 prot_O43688 [extracellular] + pmet_HMR_0600 [cytosol] -> 1,2-diacylglycerol-LD-PI pool [cytosol] + Pi [cytosol] | several | - | PLPP2 | -
(No8) | 7.8468e-07 prot_Q8NEB5 [extracellular] + pmet_HMR_0600 [cytosol] -> 1,2-diacylglycerol-LD-PI pool [cytosol] + Pi [cytosol] | several | - | PLPP5 | -
(No9) | 7.8468e-07 prot_O14495 [extracellular] + pmet_HMR_0600 [cytosol] -> 1,2-diacylglycerol-LD-PI pool [cytosol] + Pi [cytosol] | several | - | PLPP3 | -
(No10) | 7.8468e-07 prot_Q5VZY2 [extracellular] + pmet_HMR_0600 [cytosol] -> 1,2-diacylglycerol-LD-PI pool [cytosol] + Pi [cytosol] | several | - | PLPP4 | -
(reversible) (No1) | CTP [cytosol] + phosphatidate-LD-PI pool [cytosol] + 3.1141e-05 prot_O95674 [extracellular] -> CDP-diacylglycerol-LD-PI pool [cytosol] + PPi [cytosol] | several | - | CDS2 | -
(No1) | CDP-diacylglycerol-LD-PI pool [cytosol] + PPi [cytosol] + 3.4722e-05 prot_O95674 [extracellular] -> CTP [cytosol] + phosphatidate-LD-PI pool [cytosol] | several | - | CDS2 | -
(No1) | CDP-diacylglycerol-LD-PI pool [cytosol] + inositol [cytosol] + 2.0425e-05 prot_O14735 [extracellular] -> CMP [cytosol] + H+ [cytosol] + PI pool [cytosol] | several | - | CDIPT | -
Formation of 1-Palmitoylglycerophosphoinositol by Phospholipase A2 (arm) | H2O + PI pool -> pmet_PAILPALM_HSPLA2 | cytosol | - | PLA2G12A or PLA2G6 or PLA2G2A or PLA2G4B | -
Formation of 1-Palmitoylglycerophosphoinositol by Phospholipase A2 (No1) | 1.3275e-08 prot_Q9BZM1 [extracellular] + pmet_PAILPALM_HSPLA2 [cytosol] -> H+ [cytosol] + R Total 2 Position [cytosol] + 1-Palmitoylglycerophosphoinositol [cytosol] | several | - | PLA2G12A | -
Formation of 1-Palmitoylglycerophosphoinositol by Phospholipase A2 (No2) | 1.3275e-08 prot_O60733 [extracellular] + pmet_PAILPALM_HSPLA2 [cytosol] -> H+ [cytosol] + R Total 2 Position [cytosol] + 1-Palmitoylglycerophosphoinositol [cytosol] | several | - | PLA2G6 | -
Formation of 1-Palmitoylglycerophosphoinositol by Phospholipase A2 (No3) | 1.3275e-08 prot_P14555 [extracellular] + pmet_PAILPALM_HSPLA2 [cytosol] -> H+ [cytosol] + R Total 2 Position [cytosol] + 1-Palmitoylglycerophosphoinositol [cytosol] | several | - | PLA2G2A | -
Formation of 1-Palmitoylglycerophosphoinositol by Phospholipase A2 (No4) | 1.3275e-08 prot_P0C869 [extracellular] + pmet_PAILPALM_HSPLA2 [cytosol] -> H+ [cytosol] + R Total 2 Position [cytosol] + 1-Palmitoylglycerophosphoinositol [cytosol] | several | - | PLA2G4B | -
Formation of 1-Arachidonoylglycerophosphoinositol by Phospholipase A2 (arm) | H2O + PI pool -> pmet_PAILAR_HSPLA2 | cytosol | - | PLA2G12A or PLA2G6 or PLA2G2A or PLA2G4B | -
Formation of 1-Arachidonoylglycerophosphoinositol by Phospholipase A2 (No1) | 1.3275e-08 prot_Q9BZM1 [extracellular] + pmet_PAILAR_HSPLA2 [cytosol] -> H+ [cytosol] + R Total 2 Position [cytosol] + 1-Arachidonoylglycerophosphoinositol [cytosol] | several | - | PLA2G12A | -
Formation of 1-Arachidonoylglycerophosphoinositol by Phospholipase A2 (No2) | 1.3275e-08 prot_O60733 [extracellular] + pmet_PAILAR_HSPLA2 [cytosol] -> H+ [cytosol] + R Total 2 Position [cytosol] + 1-Arachidonoylglycerophosphoinositol [cytosol] | several | - | PLA2G6 | -
Formation of 1-Arachidonoylglycerophosphoinositol by Phospholipase A2 (No3) | 1.3275e-08 prot_P14555 [extracellular] + pmet_PAILAR_HSPLA2 [cytosol] -> H+ [cytosol] + R Total 2 Position [cytosol] + 1-Arachidonoylglycerophosphoinositol [cytosol] | several | - | PLA2G2A | -
Formation of 1-Arachidonoylglycerophosphoinositol by Phospholipase A2 (No4) | 1.3275e-08 prot_P0C869 [extracellular] + pmet_PAILAR_HSPLA2 [cytosol] -> H+ [cytosol] + R Total 2 Position [cytosol] + 1-Arachidonoylglycerophosphoinositol [cytosol] | several | - | PLA2G4B | -
(No2) | 1.4172e-07 prot_Q9NRZ5 [extracellular] + pmet_HMR_0592 [cytosol] -> CoA [cytosol] + phosphatidate-LD-PI pool [cytosol] | several | - | AGPAT4 | -
(No3) | 1.4172e-07 prot_Q6ZWT7 [extracellular] + pmet_HMR_0592 [cytosol] -> CoA [cytosol] + phosphatidate-LD-PI pool [cytosol] | several | - | MBOAT2 | -
(No4) | 1.4172e-07 prot_Q9NUQ2 [extracellular] + pmet_HMR_0592 [cytosol] -> CoA [cytosol] + phosphatidate-LD-PI pool [cytosol] | several | - | AGPAT5 | -
(No5) | 1.4172e-07 prot_Q9NRZ7 [extracellular] + pmet_HMR_0592 [cytosol] -> CoA [cytosol] + phosphatidate-LD-PI pool [cytosol] | several | - | AGPAT3 | -
(No6) | 1.4172e-07 prot_O15120 [extracellular] + pmet_HMR_0592 [cytosol] -> CoA [cytosol] + phosphatidate-LD-PI pool [cytosol] | several | - | AGPAT2 | -
(No7) | 1.4172e-07 prot_Q6ZNC8 [extracellular] + pmet_HMR_0592 [cytosol] -> CoA [cytosol] + phosphatidate-LD-PI pool [cytosol] | several | - | MBOAT1 | -
(No8) | 1.4172e-07 prot_Q6UWP7 [extracellular] + pmet_HMR_0592 [cytosol] -> CoA [cytosol] + phosphatidate-LD-PI pool [cytosol] | several | - | LCLAT1 | -
(No9) | 1.4172e-07 prot_Q99943 [extracellular] + pmet_HMR_0592 [cytosol] -> CoA [cytosol] + phosphatidate-LD-PI pool [cytosol] | several | - | AGPAT1 | -
(arm) | 1-acylglycerol-3P-LD-SM pool + acyl-CoA-LD-SM pool -> pmet_HMR_0593 | cytosol | - | ABHD5 or AGPAT4 or MBOAT2 or AGPAT5 or AGPAT3 or AGPAT2 or MBOAT1 or LCLAT1 or AGPAT1 | -
(No1) | 1.4172e-07 prot_Q8WTS1 [extracellular] + pmet_HMR_0593 [cytosol] -> CoA [cytosol] + phosphatidate-LD-SM pool [cytosol] | several | - | ABHD5 | -
(arm) | H2O + phosphatidate-LD-SM pool -> pmet_HMR_0601 | cytosol | - | PLPP1 or LPIN2 or PLPPR2 or PLPPR4 or LPIN3 or LPIN1 or PLPP2 or PLPP5 or PLPP3 or PLPP4 | -
(No1) | 7.8468e-07 prot_O14494 [extracellular] + pmet_HMR_0601 [cytosol] -> 1,2-diacylglycerol-LD-SM pool [cytosol] + Pi [cytosol] | several | - | PLPP1 | -
(No2) | 7.8468e-07 prot_Q92539 [extracellular] + pmet_HMR_0601 [cytosol] -> 1,2-diacylglycerol-LD-SM pool [cytosol] + Pi [cytosol] | several | - | LPIN2 | -
(No3) | 7.8468e-07 prot_Q96GM1 [extracellular] + pmet_HMR_0601 [cytosol] -> 1,2-diacylglycerol-LD-SM pool [cytosol] + Pi [cytosol] | several | - | PLPPR2 | -
(No4) | 7.8468e-07 prot_Q7Z2D5 [extracellular] + pmet_HMR_0601 [cytosol] -> 1,2-diacylglycerol-LD-SM pool [cytosol] + Pi [cytosol] | several | - | PLPPR4 | -
(No5) | 7.8468e-07 prot_Q9BQK8 [extracellular] + pmet_HMR_0601 [cytosol] -> 1,2-diacylglycerol-LD-SM pool [cytosol] + Pi [cytosol] | several | - | LPIN3 | -
(No6) | 7.8468e-07 prot_Q14693 [extracellular] + pmet_HMR_0601 [cytosol] -> 1,2-diacylglycerol-LD-SM pool [cytosol] + Pi [cytosol] | several | - | LPIN1 | -
(No7) | 7.8468e-07 prot_O43688 [extracellular] + pmet_HMR_0601 [cytosol] -> 1,2-diacylglycerol-LD-SM pool [cytosol] + Pi [cytosol] | several | - | PLPP2 | -
(No8) | 7.8468e-07 prot_Q8NEB5 [extracellular] + pmet_HMR_0601 [cytosol] -> 1,2-diacylglycerol-LD-SM pool [cytosol] + Pi [cytosol] | several | - | PLPP5 | -
(No9) | 7.8468e-07 prot_O14495 [extracellular] + pmet_HMR_0601 [cytosol] -> 1,2-diacylglycerol-LD-SM pool [cytosol] + Pi [cytosol] | several | - | PLPP3 | -
(No10) | 7.8468e-07 prot_Q5VZY2 [extracellular] + pmet_HMR_0601 [cytosol] -> 1,2-diacylglycerol-LD-SM pool [cytosol] + Pi [cytosol] | several | - | PLPP4 | -
(No2) | 1.4172e-07 prot_Q9NRZ5 [extracellular] + pmet_HMR_0593 [cytosol] -> CoA [cytosol] + phosphatidate-LD-SM pool [cytosol] | several | - | AGPAT4 | -
(No3) | 1.4172e-07 prot_Q6ZWT7 [extracellular] + pmet_HMR_0593 [cytosol] -> CoA [cytosol] + phosphatidate-LD-SM pool [cytosol] | several | - | MBOAT2 | -
(No4) | 1.4172e-07 prot_Q9NUQ2 [extracellular] + pmet_HMR_0593 [cytosol] -> CoA [cytosol] + phosphatidate-LD-SM pool [cytosol] | several | - | AGPAT5 | -
(No5) | 1.4172e-07 prot_Q9NRZ7 [extracellular] + pmet_HMR_0593 [cytosol] -> CoA [cytosol] + phosphatidate-LD-SM pool [cytosol] | several | - | AGPAT3 | -
(No6) | 1.4172e-07 prot_O15120 [extracellular] + pmet_HMR_0593 [cytosol] -> CoA [cytosol] + phosphatidate-LD-SM pool [cytosol] | several | - | AGPAT2 | -
(No7) | 1.4172e-07 prot_Q6ZNC8 [extracellular] + pmet_HMR_0593 [cytosol] -> CoA [cytosol] + phosphatidate-LD-SM pool [cytosol] | several | - | MBOAT1 | -
(No8) | 1.4172e-07 prot_Q6UWP7 [extracellular] + pmet_HMR_0593 [cytosol] -> CoA [cytosol] + phosphatidate-LD-SM pool [cytosol] | several | - | LCLAT1 | -
(No9) | 1.4172e-07 prot_Q99943 [extracellular] + pmet_HMR_0593 [cytosol] -> CoA [cytosol] + phosphatidate-LD-SM pool [cytosol] | several | - | AGPAT1 | -
(arm) | 1-acylglycerol-3P-bile-PC pool + acyl-CoA-bile-PC pool -> pmet_HMR_0594 | cytosol | - | ABHD5 or AGPAT4 or MBOAT2 or AGPAT5 or AGPAT3 or AGPAT2 or MBOAT1 or LCLAT1 or AGPAT1 | -
(No1) | 1.4172e-07 prot_Q8WTS1 [extracellular] + pmet_HMR_0594 [cytosol] -> CoA [cytosol] + phosphatidate-bile-PC pool [cytosol] | several | - | ABHD5 | -
(arm) | H2O + phosphatidate-bile-PC pool -> pmet_HMR_0602 | cytosol | - | PLPP1 or LPIN2 or PLPPR2 or PLPPR4 or LPIN3 or LPIN1 or PLPP2 or PLPP5 or PLPP3 or PLPP4 | -
(No1) | 7.8468e-07 prot_O14494 [extracellular] + pmet_HMR_0602 [cytosol] -> 1,2-diacylglycerol-bile-PC pool [cytosol] + Pi [cytosol] | several | - | PLPP1 | -
(No2) | 7.8468e-07 prot_Q92539 [extracellular] + pmet_HMR_0602 [cytosol] -> 1,2-diacylglycerol-bile-PC pool [cytosol] + Pi [cytosol] | several | - | LPIN2 | -
(No3) | 7.8468e-07 prot_Q96GM1 [extracellular] + pmet_HMR_0602 [cytosol] -> 1,2-diacylglycerol-bile-PC pool [cytosol] + Pi [cytosol] | several | - | PLPPR2 | -
(No4) | 7.8468e-07 prot_Q7Z2D5 [extracellular] + pmet_HMR_0602 [cytosol] -> 1,2-diacylglycerol-bile-PC pool [cytosol] + Pi [cytosol] | several | - | PLPPR4 | -
(No5) | 7.8468e-07 prot_Q9BQK8 [extracellular] + pmet_HMR_0602 [cytosol] -> 1,2-diacylglycerol-bile-PC pool [cytosol] + Pi [cytosol] | several | - | LPIN3 | -
(No6) | 7.8468e-07 prot_Q14693 [extracellular] + pmet_HMR_0602 [cytosol] -> 1,2-diacylglycerol-bile-PC pool [cytosol] + Pi [cytosol] | several | - | LPIN1 | -
(No7) | 7.8468e-07 prot_O43688 [extracellular] + pmet_HMR_0602 [cytosol] -> 1,2-diacylglycerol-bile-PC pool [cytosol] + Pi [cytosol] | several | - | PLPP2 | -
(No8) | 7.8468e-07 prot_Q8NEB5 [extracellular] + pmet_HMR_0602 [cytosol] -> 1,2-diacylglycerol-bile-PC pool [cytosol] + Pi [cytosol] | several | - | PLPP5 | -
(No9) | 7.8468e-07 prot_O14495 [extracellular] + pmet_HMR_0602 [cytosol] -> 1,2-diacylglycerol-bile-PC pool [cytosol] + Pi [cytosol] | several | - | PLPP3 | -
(No10) | 7.8468e-07 prot_Q5VZY2 [extracellular] + pmet_HMR_0602 [cytosol] -> 1,2-diacylglycerol-bile-PC pool [cytosol] + Pi [cytosol] | several | - | PLPP4 | -
(No2) | 1.4172e-07 prot_Q9NRZ5 [extracellular] + pmet_HMR_0594 [cytosol] -> CoA [cytosol] + phosphatidate-bile-PC pool [cytosol] | several | - | AGPAT4 | -
(No3) | 1.4172e-07 prot_Q6ZWT7 [extracellular] + pmet_HMR_0594 [cytosol] -> CoA [cytosol] + phosphatidate-bile-PC pool [cytosol] | several | - | MBOAT2 | -
(No4) | 1.4172e-07 prot_Q9NUQ2 [extracellular] + pmet_HMR_0594 [cytosol] -> CoA [cytosol] + phosphatidate-bile-PC pool [cytosol] | several | - | AGPAT5 | -
(No5) | 1.4172e-07 prot_Q9NRZ7 [extracellular] + pmet_HMR_0594 [cytosol] -> CoA [cytosol] + phosphatidate-bile-PC pool [cytosol] | several | - | AGPAT3 | -
(No6) | 1.4172e-07 prot_O15120 [extracellular] + pmet_HMR_0594 [cytosol] -> CoA [cytosol] + phosphatidate-bile-PC pool [cytosol] | several | - | AGPAT2 | -
(No7) | 1.4172e-07 prot_Q6ZNC8 [extracellular] + pmet_HMR_0594 [cytosol] -> CoA [cytosol] + phosphatidate-bile-PC pool [cytosol] | several | - | MBOAT1 | -
(No8) | 1.4172e-07 prot_Q6UWP7 [extracellular] + pmet_HMR_0594 [cytosol] -> CoA [cytosol] + phosphatidate-bile-PC pool [cytosol] | several | - | LCLAT1 | -
(No9) | 1.4172e-07 prot_Q99943 [extracellular] + pmet_HMR_0594 [cytosol] -> CoA [cytosol] + phosphatidate-bile-PC pool [cytosol] | several | - | AGPAT1 | -
(No1) | CDP-diacylglycerol-LD-PI pool [endoplasmic reticulum] + inositol [endoplasmic reticulum] + 2.0425e-05 prot_O14735 [extracellular] -> CMP [endoplasmic reticulum] + H+ [endoplasmic reticulum] + PI pool [endoplasmic reticulum] | several | - | CDIPT | -
(No1) | acylglycerone-phosphate [peroxisome] + hexadecanol [peroxisome] + 2.8935e-08 prot_O00116 [extracellular] -> alkyl-glycerone-3-phosphate [peroxisome] + palmitate [peroxisome] | several | - | AGPS | -
(No1) | ATP + glycerone + 6.0518e-05 prot_Q3LXA3 -> ADP + DHAP + H+ | extracellular | - | TKFC | -
(No1) | acetylcholine + H2O + 1.9384e-07 prot_P06276 -> acetate + choline + H+ | extracellular | - | BCHE | -
(arm) | H2O + PC-LD pool -> pmet_HMR_8523 | Golgi apparatus | - | PLD1 or PLD3 or PLD2 | -
(No1) | 0.00029869 prot_Q13393 [extracellular] + pmet_HMR_8523 [Golgi apparatus] -> choline [Golgi apparatus] + phosphatidate-LD-PC pool [Golgi apparatus] | several | - | PLD1 | -
(No2) | 0.00029869 prot_Q8IV08 [extracellular] + pmet_HMR_8523 [Golgi apparatus] -> choline [Golgi apparatus] + phosphatidate-LD-PC pool [Golgi apparatus] | several | - | PLD3 | -
(No3) | 0.00029869 prot_O14939 [extracellular] + pmet_HMR_8523 [Golgi apparatus] -> choline [Golgi apparatus] + phosphatidate-LD-PC pool [Golgi apparatus] | several | - | PLD2 | -
Phosphatidylethanolamine N-Methyltransferase (No1) | PE-LD pool [endoplasmic reticulum] + 3 SAM [endoplasmic reticulum] + 9.7012e-06 prot_Q9UBM1 [extracellular] -> 3 H+ [endoplasmic reticulum] + PC-LD pool [endoplasmic reticulum] + 3 SAH [endoplasmic reticulum] | several | - | PEMT | -
(arm) | H2O + PC-LD pool -> pmet_HMR_8525 | endoplasmic reticulum | - | PLD1 or PLD3 or PLD2 | -
(No1) | 0.00029869 prot_Q13393 [extracellular] + pmet_HMR_8525 [endoplasmic reticulum] -> choline [endoplasmic reticulum] + phosphatidate-LD-PC pool [endoplasmic reticulum] | several | - | PLD1 | -
(No2) | 0.00029869 prot_Q8IV08 [extracellular] + pmet_HMR_8525 [endoplasmic reticulum] -> choline [endoplasmic reticulum] + phosphatidate-LD-PC pool [endoplasmic reticulum] | several | - | PLD3 | -
(No3) | 0.00029869 prot_O14939 [extracellular] + pmet_HMR_8525 [endoplasmic reticulum] -> choline [endoplasmic reticulum] + phosphatidate-LD-PC pool [endoplasmic reticulum] | several | - | PLD2 | -
Phosphatidylserine Decarboxylase (No1) | H+ [mitochondria] + PS-LD pool [mitochondria] + 0.0052083 prot_Q9UG56 [extracellular] -> CO2 [mitochondria] + PE-LD pool [mitochondria] | several | - | PISD | -
Phosphatidylethanolamine N-Methyltransferase (No1) | PE-LD pool [mitochondria] + 3 SAM [mitochondria] + 9.7012e-06 prot_Q9UBM1 [extracellular] -> 3 H+ [mitochondria] + 3 SAH [mitochondria] + PC-LD pool [mitochondria] | several | - | PEMT | -
Choline Phosphatase (No1) | H2O [mitochondria] + PC-LD pool [mitochondria] + 0.00029869 prot_Q13393 [extracellular] -> choline [mitochondria] + H+ [mitochondria] + phosphatidate-LD-TAG pool [mitochondria] | several | - | PLD1 | -
Alcohol Dehydrogenase (NADP+) (No1) | alkyl-glycerone-3-phosphate [cytosol] + H+ [cytosol] + NADPH [cytosol] + 4.2735e-05 prot_P14550 [extracellular] -> NADP+ [cytosol] + 1-Alkyl-Sn-Glycerol 3-Phosphate [cytosol] | several | - | AKR1A1 | -
Formation of O-Arachidonoyl Ethanolamine (arm) | H2O + 1-Arachidonoyl-Sn-Glycero-3-Phosphoethanolamine -> pmet_ARACHETH | extracellular | - | PLD1 or PLD2 | -
Formation of O-Arachidonoyl Ethanolamine (No1) | 0.00029869 prot_Q13393 + pmet_ARACHETH -> H+ + phosphatidate-LD-TAG pool + O-Arachidonoyl Ethanolamine | extracellular | - | PLD1 | -
Formation of O-Arachidonoyl Ethanolamine (No2) | 0.00029869 prot_O14939 + pmet_ARACHETH -> H+ + phosphatidate-LD-TAG pool + O-Arachidonoyl Ethanolamine | extracellular | - | PLD2 | -
Formation of C12:0-Ethanolamide (arm) | H2O + 1-Didecanoylglycerophosphoethanolamine (C12:0 Pe) -> pmet_DIDECAETH | extracellular | - | PLD1 or PLD2 | -
Formation of C12:0-Ethanolamide (No1) | 0.00029869 prot_Q13393 + pmet_DIDECAETH -> phosphatidate-LD-TAG pool + C12:0-Ethanolamide, Didecanoyl Ethanolamide | extracellular | - | PLD1 | -
Formation of C12:0-Ethanolamide (No2) | 0.00029869 prot_O14939 + pmet_DIDECAETH -> phosphatidate-LD-TAG pool + C12:0-Ethanolamide, Didecanoyl Ethanolamide | extracellular | - | PLD2 | -
Formation of Dihomo-Gamma-Linolenoyl Ethanolamide (arm) | H2O + 1-Dihomo-Linolenoylglycerophosphoethanolamine (20:3, Delta 8, 11, 14) -> pmet_DIHOLINETH | extracellular | - | PLD1 or PLD2 | -
Formation of Dihomo-Gamma-Linolenoyl Ethanolamide (No1) | 0.00029869 prot_Q13393 + pmet_DIHOLINETH -> phosphatidate-LD-TAG pool + Dihomo-Gamma-Linolenoyl Ethanolamide | extracellular | - | PLD1 | -
Formation of Dihomo-Gamma-Linolenoyl Ethanolamide (No2) | 0.00029869 prot_O14939 + pmet_DIHOLINETH -> phosphatidate-LD-TAG pool + Dihomo-Gamma-Linolenoyl Ethanolamide | extracellular | - | PLD2 | -
Formation of Docosahexaenoyl Ethanolamide (arm) | H2O + 1-Docosahexenoylglyceroethanolamine (Delta 4, 7, 10, 13, 16, 19), Lpe (22:6) -> pmet_DOCOHEXETHc | extracellular | - | PLD1 or PLD2 | -
Formation of Docosahexaenoyl Ethanolamide (No1) | 0.00029869 prot_Q13393 + pmet_DOCOHEXETHc -> phosphatidate-LD-TAG pool + Docosahexaenoyl Ethanolamide | extracellular | - | PLD1 | -
Formation of Docosahexaenoyl Ethanolamide (No2) | 0.00029869 prot_O14939 + pmet_DOCOHEXETHc -> phosphatidate-LD-TAG pool + Docosahexaenoyl Ethanolamide | extracellular | - | PLD2 | -
Formation of Docosatetraenoyl Ethanolamide (22:4, Delta 7, 10, 13, 16) (arm) | H2O + 1-Docosatetraenoyglycerophosphoethanolamine (22:4, Delta 7, 10, 13, 16) -> pmet_DOCTETETH | extracellular | - | PLD1 or PLD2 | -
Formation of Docosatetraenoyl Ethanolamide (22:4, Delta 7, 10, 13, 16) (No1) | 0.00029869 prot_Q13393 + pmet_DOCTETETH -> phosphatidate-LD-TAG pool + Docosatetraenoyl Ethanolamide (22:4, Delta 7, 10, 13, 16) | extracellular | - | PLD1 | -
Formation of Docosatetraenoyl Ethanolamide (22:4, Delta 7, 10, 13, 16) (No2) | 0.00029869 prot_O14939 + pmet_DOCTETETH -> phosphatidate-LD-TAG pool + Docosatetraenoyl Ethanolamide (22:4, Delta 7, 10, 13, 16) | extracellular | - | PLD2 | -
Formation of Heptadecanoyl Thanolamide (C17:0) (arm) | H2O + 1-Pentadecanoylglycerophosphoethanolamine (C15:0 Pe) -> pmet_HEPDECETH | extracellular | - | PLD1 or PLD2 | -
Formation of Heptadecanoyl Thanolamide (C17:0) (No1) | 0.00029869 prot_Q13393 + pmet_HEPDECETH -> phosphatidate-LD-TAG pool + Heptadecanoyl Thanolamide (C17:0) | extracellular | - | PLD1 | -
Formation of Heptadecanoyl Thanolamide (C17:0) (No2) | 0.00029869 prot_O14939 + pmet_HEPDECETH -> phosphatidate-LD-TAG pool + Heptadecanoyl Thanolamide (C17:0) | extracellular | - | PLD2 | -
Formation of C16:1-Ethanolamide (arm) | H2O + 1-Hexadecenoylglycerophosphoethanolamine (C16:1 Pe, Delta 9) -> pmet_HEXDECEETH | extracellular | - | PLD1 or PLD2 | -
Formation of C16:1-Ethanolamide (No1) | 0.00029869 prot_Q13393 + pmet_HEXDECEETH -> phosphatidate-LD-TAG pool + Hexadecenoyl Ethanolamide, C16:1-Ethanolamide (Delta 9) | extracellular | - | PLD1 | -
Formation of C16:1-Ethanolamide (No2) | 0.00029869 prot_O14939 + pmet_HEXDECEETH -> phosphatidate-LD-TAG pool + Hexadecenoyl Ethanolamide, C16:1-Ethanolamide (Delta 9) | extracellular | - | PLD2 | -
Formation of Oleoyl Ethanolamide (arm) | H2O + 1-Oleoylglycerophosphoethanolamine (Delta 9) -> pmet_OLEETH | extracellular | - | PLD1 or PLD2 | -
Formation of Oleoyl Ethanolamide (No1) | 0.00029869 prot_Q13393 + pmet_OLEETH -> phosphatidate-LD-TAG pool + Oleoyl Ethanolamide | extracellular | - | PLD1 | -
Formation of Oleoyl Ethanolamide (No2) | 0.00029869 prot_O14939 + pmet_OLEETH -> phosphatidate-LD-TAG pool + Oleoyl Ethanolamide | extracellular | - | PLD2 | -
Formation of Linoleoyl Ethanolamide (arm) | H2O + 1-Linoleoylglycerophosphoethanolamine (Delta 9,12) -> pmet_PELINETH | extracellular | - | PLD1 or PLD2 | -
Formation of Linoleoyl Ethanolamide (No1) | 0.00029869 prot_Q13393 + pmet_PELINETH -> phosphatidate-LD-TAG pool + Linoleoyl Ethanolamide | extracellular | - | PLD1 | -
Formation of Linoleoyl Ethanolamide (No2) | 0.00029869 prot_O14939 + pmet_PELINETH -> phosphatidate-LD-TAG pool + Linoleoyl Ethanolamide | extracellular | - | PLD2 | -
Formation of Pentadecanoyl Thanolamide (C15:0) (arm) | H2O + 1-Pentadecanoylglycerophosphoethanolamine (C15:0 Pe) -> pmet_PENDECAETH | extracellular | - | PLD1 or PLD2 | -
Formation of Pentadecanoyl Thanolamide (C15:0) (No1) | 0.00029869 prot_Q13393 + pmet_PENDECAETH -> phosphatidate-LD-TAG pool + Pentadecanoyl Thanolamide (C15:0) | extracellular | - | PLD1 | -
Formation of Pentadecanoyl Thanolamide (C15:0) (No2) | 0.00029869 prot_O14939 + pmet_PENDECAETH -> phosphatidate-LD-TAG pool + Pentadecanoyl Thanolamide (C15:0) | extracellular | - | PLD2 | -
Formation of Palmitoylethanolamide (arm) | H2O + 1-Palmitoylglycerophosphoethanolamine -> pmet_PEPALM | extracellular | - | PLD1 or PLD2 | -
Formation of Palmitoylethanolamide (No1) | 0.00029869 prot_Q13393 + pmet_PEPALM -> phosphatidate-LD-TAG pool + Palmitoylethanolamide | extracellular | - | PLD1 | -
Formation of Palmitoylethanolamide (No2) | 0.00029869 prot_O14939 + pmet_PEPALM -> phosphatidate-LD-TAG pool + Palmitoylethanolamide | extracellular | - | PLD2 | -
Formation of Stearoyl Ethanolamide (arm) | H2O + 1-Stearoylglycerophosphoethanolamine -> pmet_STEETH | extracellular | - | PLD1 or PLD2 | -
Formation of Stearoyl Ethanolamide (No1) | 0.00029869 prot_Q13393 + pmet_STEETH -> phosphatidate-LD-TAG pool + Stearoyl Ethanolamide | extracellular | - | PLD1 | -
Formation of Stearoyl Ethanolamide (No2) | 0.00029869 prot_O14939 + pmet_STEETH -> phosphatidate-LD-TAG pool + Stearoyl Ethanolamide | extracellular | - | PLD2 | -
Formation of C14:0-Ethanolamide (arm) | H2O + 1-Didecanoylglycerophosphoethanolamine (C12:0 Pe) -> pmet_TETDECAETH | extracellular | - | PLD1 or PLD2 | -
Formation of C14:0-Ethanolamide (No1) | 0.00029869 prot_Q13393 + pmet_TETDECAETH -> phosphatidate-LD-TAG pool + C14:0-Ethanolamide, Tetradecanoyl Ethanolamide | extracellular | - | PLD1 | -
Formation of C14:0-Ethanolamide (No2) | 0.00029869 prot_O14939 + pmet_TETDECAETH -> phosphatidate-LD-TAG pool + C14:0-Ethanolamide, Tetradecanoyl Ethanolamide | extracellular | - | PLD2 | -
Formation of C13:0-Ethanolamide (arm) | H2O + 1-Tridecanoylglycerophosphoethanolamine (C13:0 Pe) -> pmet_TRIDECETH | extracellular | - | PLD1 or PLD2 | -
Formation of C13:0-Ethanolamide (No1) | 0.00029869 prot_Q13393 + pmet_TRIDECETH -> phosphatidate-LD-TAG pool + Tridecanoyl Thanolamide (C13:0) | extracellular | - | PLD1 | -
Formation of C13:0-Ethanolamide (No2) | 0.00029869 prot_O14939 + pmet_TRIDECETH -> phosphatidate-LD-TAG pool + Tridecanoyl Thanolamide (C13:0) | extracellular | - | PLD2 | -
(No1) | 1-acylglycerol-3P-LD-TG1 pool [cytosol] + NADP+ [cytosol] + 2.0839e-07 prot_P14550 [extracellular] -> acylglycerone-phosphate [cytosol] + H+ [cytosol] + NADPH [cytosol] | several | - | AKR1A1 | -
(reversible) (No1) | acylglycerone-phosphate [cytosol] + H+ [cytosol] + NADPH [cytosol] + 4.2735e-05 prot_P14550 [extracellular] -> 1-acylglycerol-3P-LD-TG1 pool [cytosol] + NADP+ [cytosol] | several | - | AKR1A1 | -
(arm) | 2-acetyl-1-alkyl-sn-glycero-3-phosphocholine + H2O -> pmet_HMR_7611 | cytosol | - | PAFAH1B1 or PAFAH1B3 or PAFAH2 or PAFAH1B2 | -
(No1) | pmet_HMR_7611 [cytosol] + 7.5075e-06 prot_P43034 [extracellular] -> 1-organyl-2-lyso-sn-glycero-3-phosphocholine [cytosol] + acetate [cytosol] + H+ [cytosol] | several | - | PAFAH1B1 | -
(arm) | 1-organyl-2-lyso-sn-glycero-3-phosphocholine + acetyl-CoA -> pmet_HMR_7613 | cytosol | - | LPCAT2 or LPCAT1 | -
(No1) | 0.00038389 prot_Q7L5N7 [extracellular] + pmet_HMR_7613 [cytosol] -> 2-acetyl-1-alkyl-sn-glycero-3-phosphocholine [cytosol] + CoA [cytosol] | several | - | LPCAT2 | -
(arm) | 2-acetyl-1-alkyl-sn-glycero-3-phosphocholine + H2O -> pmet_HMR_8518 | cytosol | - | PAFAH1B1 or PAFAH1B3 or PAFAH2 or PAFAH1B2 | -
(No1) | 7.5075e-06 prot_P43034 [extracellular] + pmet_HMR_8518 [cytosol] -> 1-alkyl-2-lysoglycerol-3-phosphocholine [cytosol] + acetate [cytosol] + H+ [cytosol] | several | - | PAFAH1B1 | -
(arm) | 1-alkyl-2-lysoglycerol-3-phosphocholine + acetyl-CoA -> pmet_HMR_8521 | cytosol | - | LPCAT2 or LPCAT1 or LPCAT4 | -
(No1) | 0.00038389 prot_Q7L5N7 [extracellular] + pmet_HMR_8521 [cytosol] -> 2-acetyl-1-alkyl-sn-glycero-3-phosphocholine [cytosol] + CoA [cytosol] | several | - | LPCAT2 | -
(No2) | 0.00038389 prot_Q8NF37 [extracellular] + pmet_HMR_8521 [cytosol] -> 2-acetyl-1-alkyl-sn-glycero-3-phosphocholine [cytosol] + CoA [cytosol] | several | - | LPCAT1 | -
(No3) | 0.00038389 prot_Q643R3 [extracellular] + pmet_HMR_8521 [cytosol] -> 2-acetyl-1-alkyl-sn-glycero-3-phosphocholine [cytosol] + CoA [cytosol] | several | - | LPCAT4 | -
(No2) | 7.5075e-06 prot_Q15102 [extracellular] + pmet_HMR_8518 [cytosol] -> 1-alkyl-2-lysoglycerol-3-phosphocholine [cytosol] + acetate [cytosol] + H+ [cytosol] | several | - | PAFAH1B3 | -
(No3) | 7.5075e-06 prot_Q99487 [extracellular] + pmet_HMR_8518 [cytosol] -> 1-alkyl-2-lysoglycerol-3-phosphocholine [cytosol] + acetate [cytosol] + H+ [cytosol] | several | - | PAFAH2 | -
(No4) | 7.5075e-06 prot_P68402 [extracellular] + pmet_HMR_8518 [cytosol] -> 1-alkyl-2-lysoglycerol-3-phosphocholine [cytosol] + acetate [cytosol] + H+ [cytosol] | several | - | PAFAH1B2 | -
(No2) | 0.00038389 prot_Q8NF37 [extracellular] + pmet_HMR_7613 [cytosol] -> 2-acetyl-1-alkyl-sn-glycero-3-phosphocholine [cytosol] + CoA [cytosol] | several | - | LPCAT1 | -
(No2) | pmet_HMR_7611 [cytosol] + 7.5075e-06 prot_Q15102 [extracellular] -> 1-organyl-2-lyso-sn-glycero-3-phosphocholine [cytosol] + acetate [cytosol] + H+ [cytosol] | several | - | PAFAH1B3 | -
(No3) | pmet_HMR_7611 [cytosol] + 7.5075e-06 prot_Q99487 [extracellular] -> 1-organyl-2-lyso-sn-glycero-3-phosphocholine [cytosol] + acetate [cytosol] + H+ [cytosol] | several | - | PAFAH2 | -
(No4) | pmet_HMR_7611 [cytosol] + 7.5075e-06 prot_P68402 [extracellular] -> 1-organyl-2-lyso-sn-glycero-3-phosphocholine [cytosol] + acetate [cytosol] + H+ [cytosol] | several | - | PAFAH1B2 | -
Diacylglycerol Phosphate Kinase (Homo Sapiens) (arm) | 1,2-diacylglycerol-LD-TAG pool + ATP -> pmet_DAGKn | nucleus | - | DGKZ or DGKI | -
Diacylglycerol Phosphate Kinase (Homo Sapiens) (No1) | 1.2077e-05 prot_Q13574 [extracellular] + pmet_DAGKn [nucleus] -> ADP [nucleus] + H+ [nucleus] + phosphatidate-LD-TAG pool [nucleus] | several | - | DGKZ | -
Diacylglycerol Phosphate Kinase (Homo Sapiens) (reversible) (arm) | ADP + H+ + phosphatidate-LD-TAG pool -> pmet_DAGKn_hs_REV | nucleus | - | DGKZ or DGKI | -
Diacylglycerol Phosphate Kinase (Homo Sapiens) (reversible) (No1) | 1.2077e-05 prot_Q13574 [extracellular] + pmet_DAGKn_hs_REV [nucleus] -> 1,2-diacylglycerol-LD-TAG pool [nucleus] + ATP [nucleus] | several | - | DGKZ | -
Diacylglycerol Phosphate Kinase (Homo Sapiens) (reversible) (No2) | 1.2077e-05 prot_O75912 [extracellular] + pmet_DAGKn_hs_REV [nucleus] -> 1,2-diacylglycerol-LD-TAG pool [nucleus] + ATP [nucleus] | several | - | DGKI | -
Diacylglycerol Phosphate Kinase (Homo Sapiens) (No2) | 1.2077e-05 prot_O75912 [extracellular] + pmet_DAGKn [nucleus] -> ADP [nucleus] + H+ [nucleus] + phosphatidate-LD-TAG pool [nucleus] | several | - | DGKI | -